A KEGG organism pathway
Organism: Acetomicrobium mobile (Prokaryotes > Bacteria > Synergistota > Acetomicrobium)
Genes are placed on KEGG's reference pathway by orthology. The organism may not use every step.

Reaction sequence 1
Step 1: Pyruvate => (S)-2-Acetolactate. (S)-2-Acetolactate + CO2 <=> 2 Pyruvate (R00226, EC 2.2.1.6). Catalysed by acetolactate synthase I/II/III large subunit: Anamo_0152, Anamo_1291; acetolactate synthase I/III small subunit: Anamo_0148.
Step 2: (S)-2-Acetolactate <=> 3-Hydroxy-3-methyl-2-oxobutanoic acid (R05071, EC 1.1.1.86). Catalysed by ketol-acid reductoisomerase: Anamo_0149.
Step 3: 3-Hydroxy-3-methyl-2-oxobutanoic acid => (R)-2,3-Dihydroxy-3-methylbutanoate. (R)-2,3-Dihydroxy-3-methylbutanoate + NADP+ <=> 3-Hydroxy-3-methyl-2-oxobutanoic acid + NADPH + H+ (R04440, EC 1.1.1.86). Catalysed by ketol-acid reductoisomerase: Anamo_0149.
- Alternative to steps 2-3: (S)-2-Acetolactate => (R)-2,3-Dihydroxy-3-methylbutanoate. (R)-2,3-Dihydroxy-3-methylbutanoate + NADP+ <=> (S)-2-Acetolactate + NADPH + H+ (R04439, EC 1.1.1.86). Catalysed by ketol-acid reductoisomerase: Anamo_0149.
Step 4: (R)-2,3-Dihydroxy-3-methylbutanoate => 3-Methyl-2-oxobutanoic acid. (R)-2,3-Dihydroxy-3-methylbutanoate <=> 3-Methyl-2-oxobutanoic acid + H2O (R04441, EC 4.2.1.9). Catalysed by dihydroxy-acid dehydratase: Anamo_1329, Anamo_1664, Anamo_1829.
Step 5: 3-Methyl-2-oxobutanoic acid <=> L-Valine. L-Valine + 2-Oxoglutarate <=> 3-Methyl-2-oxobutanoic acid + L-Glutamate (R01214, EC 2.6.1.42). Catalysed by branched-chain amino acid aminotransferase: Anamo_1859.
Step 6: New starting compound: 2-Oxobutanoate => (S)-2-Aceto-2-hydroxybutanoate. Pyruvate + 2-Oxobutanoate <=> (S)-2-Aceto-2-hydroxybutanoate + CO2 (R08648, EC 2.2.1.6). Catalysed by acetolactate synthase I/II/III large subunit: Anamo_0152, Anamo_1291; acetolactate synthase I/III small subunit: Anamo_0148.
Step 7: (S)-2-Aceto-2-hydroxybutanoate <=> (R)-3-Hydroxy-3-methyl-2-oxopentanoate (R05069, EC 1.1.1.86). Catalysed by ketol-acid reductoisomerase: Anamo_0149.
Step 8: (R)-3-Hydroxy-3-methyl-2-oxopentanoate => (R)-2,3-Dihydroxy-3-methylpentanoate. (R)-2,3-Dihydroxy-3-methylpentanoate + NADP+ <=> (R)-3-Hydroxy-3-methyl-2-oxopentanoate + NADPH + H+ (R05068, EC 1.1.1.86). Catalysed by ketol-acid reductoisomerase: Anamo_0149.
Step 9: (R)-2,3-Dihydroxy-3-methylpentanoate => (S)-3-Methyl-2-oxopentanoic acid. (R)-2,3-Dihydroxy-3-methylpentanoate <=> (S)-3-Methyl-2-oxopentanoic acid + H2O (R05070, EC 4.2.1.9). Catalysed by dihydroxy-acid dehydratase: Anamo_1329, Anamo_1664, Anamo_1829.
Step 10: (S)-3-Methyl-2-oxopentanoic acid <=> L-Isoleucine. L-Isoleucine + 2-Oxoglutarate <=> (S)-3-Methyl-2-oxopentanoic acid + L-Glutamate (R02199, EC 2.6.1.42). Catalysed by branched-chain amino acid aminotransferase: Anamo_1859.

Reaction sequence 2
Step 1: Glycerone phosphate <=> D-Glyceraldehyde 3-phosphate. D-Glyceraldehyde 3-phosphate <=> Glycerone phosphate (R01015, EC 5.3.1.1). Catalysed by triosephosphate isomerase (TIM): Anamo_0863.
Step 2: D-Glyceraldehyde 3-phosphate <=> 3-Phospho-D-glyceroyl phosphate. D-Glyceraldehyde 3-phosphate + Orthophosphate + NAD+ <=> 3-Phospho-D-glyceroyl phosphate + NADH + H+ (R01061, EC 1.2.1.12). Catalysed by glyceraldehyde 3-phosphate dehydrogenase (phosphorylating): Anamo_0865.
Step 3: 3-Phospho-D-glyceroyl phosphate <=> 3-Phospho-D-glycerate. ATP + 3-Phospho-D-glycerate <=> ADP + 3-Phospho-D-glyceroyl phosphate (R01512, EC 2.7.2.3). Catalysed by phosphoglycerate kinase: Anamo_0864.
Step 4: 3-Phospho-D-glycerate <=> 2-Phospho-D-glycerate. 2-Phospho-D-glycerate <=> 3-Phospho-D-glycerate (R01518, EC 5.4.2.12). Catalysed by 2,3-bisphosphoglycerate-independent phosphoglycerate mutase: Anamo_1801.
Step 5: 2-Phospho-D-glycerate <=> Phosphoenolpyruvate. 2-Phospho-D-glycerate <=> Phosphoenolpyruvate + H2O (R00658, EC 4.2.1.11). Catalysed by enolase 1/2/3: Anamo_0435.
Step 6: Phosphoenolpyruvate => Pyruvate. ATP + Pyruvate <=> ADP + Phosphoenolpyruvate (R00200, EC 2.7.1.40). Catalysed by pyruvate kinase: Anamo_0663.

Reaction sequence 3
Step 1: L-Aspartate => 4-Phospho-L-aspartate. ATP + L-Aspartate <=> ADP + 4-Phospho-L-aspartate (R00480, EC 2.7.2.4). Catalysed by aspartate kinase: Anamo_0415, Anamo_0978.
Step 2: 4-Phospho-L-aspartate => L-Aspartate 4-semialdehyde. L-Aspartate 4-semialdehyde + Orthophosphate + NADP+ <=> 4-Phospho-L-aspartate + NADPH + H+ (R02291, EC 1.2.1.11). Catalysed by aspartate-semialdehyde dehydrogenase: Anamo_0416.
Step 3: L-Aspartate 4-semialdehyde => L-Homoserine. L-Homoserine + NAD+ <=> L-Aspartate 4-semialdehyde + NADH + H+ (R01773, EC 1.1.1.3). Catalysed by homoserine dehydrogenase: Anamo_0083, Anamo_1722, Anamo_1839. Alternatively: L-Homoserine + NADP+ <=> L-Aspartate 4-semialdehyde + NADPH + H+ (R01775, EC 1.1.1.3). Catalysed by homoserine dehydrogenase: Anamo_0083, Anamo_1722, Anamo_1839.
Step 4: L-Homoserine => O-Phospho-L-homoserine. ATP + L-Homoserine <=> ADP + O-Phospho-L-homoserine (R01771, EC 2.7.1.39). Catalysed by homoserine kinase: Anamo_0414.
Step 5: O-Phospho-L-homoserine => L-Threonine. O-Phospho-L-homoserine + H2O <=> L-Threonine + Orthophosphate (R01466, EC 4.2.3.1). Catalysed by threonine synthase: Anamo_0413, Anamo_1362.

Reaction sequence 4
Step 1: L-2-Aminoadipate => LysW-gamma-L-alpha-aminoadipate. L-2-Aminoadipate + alpha-Aminoadipate carrier protein LysW + ATP <=> LysW-gamma-L-alpha-aminoadipate + ADP + Orthophosphate (R09775, EC 6.3.2.43). Catalysed by [lysine-biosynthesis-protein LysW]---L-2-aminoadipate ligase: Anamo_0990.
Step 2: LysW-gamma-L-alpha-aminoadipate => LysW-gamma-L-alpha-aminoadipyl 6-phosphate. LysW-gamma-L-alpha-aminoadipate + ATP <=> LysW-gamma-L-alpha-aminoadipyl 6-phosphate + ADP (R09776, EC 2.7.2.17). Catalysed by [amino group carrier protein]-L-2-aminoadipate/L-glutamate 6-kinase: Anamo_0988.
Step 3: LysW-gamma-L-alpha-aminoadipyl 6-phosphate => LysW-gamma-L-alpha-aminoadipate 6-semialdehyde. LysW-gamma-L-alpha-aminoadipyl 6-phosphate + NADPH + H+ <=> LysW-gamma-L-alpha-aminoadipate 6-semialdehyde + NADP+ + Orthophosphate (R09777, EC 1.2.1.103). Catalysed by [amino group carrier protein]-6-phospho-L-2-aminoadipate/5-phospho-L-glutamate reductase: Anamo_0989.
Step 4: LysW-gamma-L-alpha-aminoadipate 6-semialdehyde => LysW-gamma-L-lysine. LysW-gamma-L-alpha-aminoadipate 6-semialdehyde + L-Glutamate <=> LysW-gamma-L-lysine + 2-Oxoglutarate (R09778, EC 2.6.1.118). Catalysed by [amino-group carrier protein]-gamma-(L-lysyl/L-ornithyl)-L-glutamate aminotransferase: Anamo_0987.
Step 5: LysW-gamma-L-lysine => L-Lysine. LysW-gamma-L-lysine + H2O <=> L-Lysine + alpha-Aminoadipate carrier protein LysW (R09779, EC 3.5.1.130). Catalysed by [amino group carrier protein]-lysine/ornithine hydrolase: Anamo_0986.

Reaction sequence 5
Step 1: Carbamoyl phosphate + L-Ornithine => L-Citrulline. Carbamoyl phosphate + L-Ornithine <=> Orthophosphate + L-Citrulline (R01398, EC 2.1.3.3). Catalysed by ornithine carbamoyltransferase: Anamo_0697, Anamo_1359.
Step 2: L-Citrulline + L-Aspartate => N-(L-Arginino)succinate. ATP + L-Citrulline + L-Aspartate <=> AMP + Diphosphate + N-(L-Arginino)succinate (R01954, EC 6.3.4.5). Catalysed by argininosuccinate synthase: Anamo_1371.
Step 3: N-(L-Arginino)succinate => L-Arginine + Fumarate. N-(L-Arginino)succinate <=> Fumarate + L-Arginine (R01086, EC 4.3.2.1). Catalysed by argininosuccinate lyase: Anamo_0300.

Reaction sequence 6
Step 1: L-Serine => O-Acetyl-L-serine. L-Serine + Acetyl-CoA <=> O-Acetyl-L-serine + CoA (R00586, EC 2.3.1.30). Catalysed by serine O-acetyltransferase: Anamo_1852.
Step 2: O-Acetyl-L-serine + Hydrogen sulfide => L-Cysteine. O-Acetyl-L-serine + Hydrogen sulfide <=> L-Cysteine + Acetate (R00897, EC 2.5.1.47). Catalysed by cysteine synthase: Anamo_1361, Anamo_1851.

Reaction sequence 7 (genes listed for only part of it)
Step 1: L-Aspartate => 4-Phospho-L-aspartate. Reaction R00480 (Anamo_0415, Anamo_0978), as in step 1 of reaction sequence 3.
Step 2: 4-Phospho-L-aspartate => L-Aspartate 4-semialdehyde. Reaction R02291 (Anamo_0416), as in step 2 of reaction sequence 3.
Step 3: L-Aspartate 4-semialdehyde => (2S,4S)-4-Hydroxy-2,3,4,5-tetrahydrodipicolinate. L-Aspartate 4-semialdehyde + Pyruvate <=> (2S,4S)-4-Hydroxy-2,3,4,5-tetrahydrodipicolinate + H2O (R10147, EC 4.3.3.7). Catalysed by 4-hydroxy-tetrahydrodipicolinate synthase: Anamo_0981.
Step 4: (2S,4S)-4-Hydroxy-2,3,4,5-tetrahydrodipicolinate => 2,3,4,5-Tetrahydrodipicolinate. 2,3,4,5-Tetrahydrodipicolinate + NAD+ + H2O <=> (2S,4S)-4-Hydroxy-2,3,4,5-tetrahydrodipicolinate + NADH + H+ (R04198, EC 1.17.1.8). Catalysed by 4-hydroxy-tetrahydrodipicolinate reductase: Anamo_0980. Alternatively: 2,3,4,5-Tetrahydrodipicolinate + NADP+ + H2O <=> (2S,4S)-4-Hydroxy-2,3,4,5-tetrahydrodipicolinate + NADPH + H+ (R04199, EC 1.17.1.8). Catalysed by 4-hydroxy-tetrahydrodipicolinate reductase: Anamo_0980.
Step 5: 2,3,4,5-Tetrahydrodipicolinate => N-Acetyl-L-2-amino-6-oxopimelate. 2,3,4,5-Tetrahydrodipicolinate + Acetyl-CoA + H2O <=> N-Acetyl-L-2-amino-6-oxopimelate + CoA (R04364, EC 2.3.1.89). Catalysed by tetrahydrodipicolinate N-acetyltransferase: Anamo_0979.
Step 6: N-Acetyl-L-2-amino-6-oxopimelate => N6-Acetyl-LL-2,6-diaminoheptanedioate. Reaction R04467. No gene is listed for this step.
Step 7: N6-Acetyl-LL-2,6-diaminoheptanedioate => LL-2,6-Diaminoheptanedioate. Reaction R02733. No gene is listed for this step.
Step 8: LL-2,6-Diaminoheptanedioate <=> meso-2,6-Diaminoheptanedioate (R02735, EC 5.1.1.7). Catalysed by diaminopimelate epimerase: Anamo_0039.
Step 9: meso-2,6-Diaminoheptanedioate => L-Lysine. meso-2,6-Diaminoheptanedioate <=> L-Lysine + CO2 (R00451, EC 4.1.1.20). Catalysed by diaminopimelate decarboxylase: Anamo_0094.

Reaction sequence 8 (genes listed for only part of it)
Step 1: L-Aspartate => 4-Phospho-L-aspartate. Reaction R00480 (Anamo_0415, Anamo_0978), as in step 1 of reaction sequence 3.
Step 2: 4-Phospho-L-aspartate => L-Aspartate 4-semialdehyde. Reaction R02291 (Anamo_0416), as in step 2 of reaction sequence 3.
Step 3: L-Aspartate 4-semialdehyde => L-Homoserine. Reaction R01773 (Anamo_0083, Anamo_1722, Anamo_1839), as in step 3 of reaction sequence 3. Alternatively: Reaction R01775 (Anamo_0083, Anamo_1722, Anamo_1839), as in step 3 of reaction sequence 3.
Step 4: L-Homoserine => O-Succinyl-L-homoserine. Succinyl-CoA + L-Homoserine <=> CoA + O-Succinyl-L-homoserine (R01777, EC 2.3.1.46). Catalysed by homoserine O-acetyltransferase/O-succinyltransferase: Anamo_0214.
Step 5: O-Succinyl-L-homoserine => L-Cystathionine. Reaction R03260. No gene is listed for this step.
Step 6: From the product of step 3: L-Homoserine => O-Phospho-L-homoserine. Reaction R01771 (Anamo_0414), as in step 4 of reaction sequence 3.
Step 7: O-Phospho-L-homoserine => L-Cystathionine. Reaction R13363. No gene is listed for this step.
Step 8: L-Cystathionine => L-Homocysteine. L-Cystathionine + H2O <=> L-Homocysteine + Ammonia + Pyruvate (R01286, EC 4.4.1.13). Catalysed by cysteine-S-conjugate beta-lyase: Anamo_0546.
Step 9: L-Homocysteine => L-Methionine. 5-Methyltetrahydrofolate + L-Homocysteine <=> Tetrahydrofolate + L-Methionine (R00946, EC 2.1.1.13). Catalysed by 5-methyltetrahydrofolate--homocysteine methyltransferase: Anamo_0210.

Reaction sequence 9 (genes listed for only part of it)
Step 1: 5-Phospho-alpha-D-ribose 1-diphosphate => 1-(5-Phospho-D-ribosyl)-ATP. 1-(5-Phospho-D-ribosyl)-ATP + Diphosphate <=> ATP + 5-Phospho-alpha-D-ribose 1-diphosphate (R01071, EC 2.4.2.17). Catalysed by ATP phosphoribosyltransferase: Anamo_0589; ATP phosphoribosyltransferase regulatory subunit: Anamo_0590.
Step 2: 1-(5-Phospho-D-ribosyl)-ATP => Phosphoribosyl-AMP. 1-(5-Phospho-D-ribosyl)-ATP + H2O <=> Phosphoribosyl-AMP + Diphosphate (R04035, EC 3.6.1.31). Catalysed by phosphoribosyl-AMP cyclohydrolase / phosphoribosyl-ATP pyrophosphohydrolase: Anamo_0584.
Step 3: Phosphoribosyl-AMP => 5-(5-Phospho-D-ribosylaminoformimino)-1-(5-phosphoribosyl)-imidazole-4-carboxamide. Phosphoribosyl-AMP + H2O <=> 5-(5-Phospho-D-ribosylaminoformimino)-1-(5-phosphoribosyl)-imidazole-4-carboxamide (R04037, EC 3.5.4.19). Catalysed by phosphoribosyl-AMP cyclohydrolase / phosphoribosyl-ATP pyrophosphohydrolase: Anamo_0584.
Step 4: 5-(5-Phospho-D-ribosylaminoformimino)-1-(5-phosphoribosyl)-imidazole-4-carboxamide <=> N-(5'-Phospho-D-1'-ribulosylformimino)-5-amino-1-(5''-phospho-D-ribosyl)-4-imidazolecarboxamide (R04640, EC 5.3.1.16). Catalysed by phosphoribosylformimino-5-aminoimidazole carboxamide ribotide isomerase: Anamo_0586, Anamo_1257.
Step 5: N-(5'-Phospho-D-1'-ribulosylformimino)-5-amino-1-(5''-phospho-D-ribosyl)-4-imidazolecarboxamide => D-erythro-1-(Imidazol-4-yl)glycerol 3-phosphate. N-(5'-Phospho-D-1'-ribulosylformimino)-5-amino-1-(5''-phospho-D-ribosyl)-4-imidazolecarboxamide + L-Glutamine <=> D-erythro-1-(Imidazol-4-yl)glycerol 3-phosphate + 1-(5'-Phosphoribosyl)-5-amino-4-imidazolecarboxamide + L-Glutamate (R04558, EC 4.3.2.10). Catalysed by imidazole glycerol-phosphate synthase subunit HisF: Anamo_0585; imidazole glycerol-phosphate synthase subunit HisH: Anamo_0587.
Step 6: D-erythro-1-(Imidazol-4-yl)glycerol 3-phosphate => 3-(Imidazol-4-yl)-2-oxopropyl phosphate. D-erythro-1-(Imidazol-4-yl)glycerol 3-phosphate <=> 3-(Imidazol-4-yl)-2-oxopropyl phosphate + H2O (R03457, EC 4.2.1.19). Catalysed by imidazoleglycerol-phosphate dehydratase: Anamo_0588.
Step 7: 3-(Imidazol-4-yl)-2-oxopropyl phosphate => L-Histidinol phosphate. L-Histidinol phosphate + 2-Oxoglutarate <=> 3-(Imidazol-4-yl)-2-oxopropyl phosphate + L-Glutamate (R03243, EC 2.6.1.9). Catalysed by histidinol-phosphate aminotransferase: Anamo_0762, Anamo_0834.
Step 8: L-Histidinol phosphate => L-Histidinol. Reaction R03013. No gene is listed for this step.
Step 9: L-Histidinol => L-Histidinal. L-Histidinol + NAD+ <=> L-Histidinal + NADH + H+ (R03012, EC 1.1.1.23). Catalysed by histidinol dehydrogenase: Anamo_1639.
Step 10: L-Histidinal => L-Histidine. L-Histidinal + H2O + NAD+ <=> L-Histidine + NADH + H+ (R01163, EC 1.1.1.23). Catalysed by histidinol dehydrogenase: Anamo_1639.

Reaction sequence 10 (genes listed for only part of it)
Step 1: Phosphoenolpyruvate + D-Erythrose 4-phosphate => 2-Dehydro-3-deoxy-D-arabino-heptonate 7-phosphate. Phosphoenolpyruvate + D-Erythrose 4-phosphate + H2O <=> 2-Dehydro-3-deoxy-D-arabino-heptonate 7-phosphate + Orthophosphate (R01826, EC 2.5.1.54). Catalysed by 3-deoxy-7-phosphoheptulonate synthase: Anamo_1983.
Step 2: 2-Dehydro-3-deoxy-D-arabino-heptonate 7-phosphate => 3-Dehydroquinate. 2-Dehydro-3-deoxy-D-arabino-heptonate 7-phosphate <=> 3-Dehydroquinate + Orthophosphate (R03083, EC 4.2.3.4). Catalysed by shikimate kinase / 3-dehydroquinate synthase: Anamo_1987.
Step 3: 3-Dehydroquinate => 3-Dehydroshikimate. 3-Dehydroquinate <=> 3-Dehydroshikimate + H2O (R03084, EC 4.2.1.10). Catalysed by 3-dehydroquinate dehydratase I: Anamo_1292.
Step 4: 3-Dehydroshikimate => Shikimate. Reaction R02413. No gene is listed for this step.
Step 5: Shikimate => Shikimate 3-phosphate. ATP + Shikimate <=> ADP + Shikimate 3-phosphate (R02412, EC 2.7.1.71). Catalysed by shikimate kinase / 3-dehydroquinate synthase: Anamo_1987.
Step 6: Shikimate 3-phosphate => 5-O-(1-Carboxyvinyl)-3-phosphoshikimate. Phosphoenolpyruvate + Shikimate 3-phosphate <=> Orthophosphate + 5-O-(1-Carboxyvinyl)-3-phosphoshikimate (R03460, EC 2.5.1.19). Catalysed by 3-phosphoshikimate 1-carboxyvinyltransferase: Anamo_1985.
Step 7: 5-O-(1-Carboxyvinyl)-3-phosphoshikimate => Chorismate. 5-O-(1-Carboxyvinyl)-3-phosphoshikimate <=> Chorismate + Orthophosphate (R01714, EC 4.2.3.5). Catalysed by chorismate synthase: Anamo_1986.

Reaction sequence 11
Step 1: Chorismate => Anthranilate. Chorismate + Ammonia <=> Anthranilate + Pyruvate + H2O (R00985, EC 4.1.3.27). Catalysed by anthranilate synthase component I: Anamo_1806. Alternatively: Chorismate + L-Glutamine <=> Anthranilate + Pyruvate + L-Glutamate (R00986, EC 4.1.3.27). Catalysed by anthranilate synthase component I: Anamo_1806.
Step 2: Anthranilate => N-(5-Phospho-D-ribosyl)anthranilate. N-(5-Phospho-D-ribosyl)anthranilate + Diphosphate <=> Anthranilate + 5-Phospho-alpha-D-ribose 1-diphosphate (R01073, EC 2.4.2.18). Catalysed by anthranilate phosphoribosyltransferase: Anamo_1807.
Step 3: N-(5-Phospho-D-ribosyl)anthranilate <=> 1-(2-Carboxyphenylamino)-1-deoxy-D-ribulose 5-phosphate (R03509, EC 5.3.1.24). Catalysed by phosphoribosylanthranilate isomerase: Anamo_1809.
Step 4: 1-(2-Carboxyphenylamino)-1-deoxy-D-ribulose 5-phosphate => Indoleglycerol phosphate. 1-(2-Carboxyphenylamino)-1-deoxy-D-ribulose 5-phosphate <=> Indoleglycerol phosphate + CO2 + H2O (R03508, EC 4.1.1.48). Catalysed by indole-3-glycerol phosphate synthase: Anamo_1808.
Step 5: Indoleglycerol phosphate => L-Tryptophan. L-Serine + Indoleglycerol phosphate <=> L-Tryptophan + D-Glyceraldehyde 3-phosphate + H2O (R02722, EC 4.2.1.20). Catalysed by tryptophan synthase alpha chain: Anamo_1811; tryptophan synthase beta chain: Anamo_1810.

Reaction sequence 12 (genes listed for only part of it)
Step 1: D-Fructose 6-phosphate + D-Glyceraldehyde 3-phosphate <=> D-Erythrose 4-phosphate + D-Xylulose 5-phosphate (R01067, EC 2.2.1.1). Catalysed by transketolase: Anamo_0408, Anamo_0557, Anamo_0558.
Step 2: D-Erythrose 4-phosphate + D-Fructose 6-phosphate <=> Sedoheptulose 7-phosphate + D-Glyceraldehyde 3-phosphate. Sedoheptulose 7-phosphate + D-Glyceraldehyde 3-phosphate <=> D-Erythrose 4-phosphate + D-Fructose 6-phosphate (R08575, EC 2.2.1.2). Catalysed by transaldolase: Anamo_1521.
Step 3: Sedoheptulose 7-phosphate + D-Glyceraldehyde 3-phosphate <=> D-Ribose 5-phosphate + D-Xylulose 5-phosphate (R01641, EC 2.2.1.1). Catalysed by transketolase: Anamo_0408, Anamo_0557, Anamo_0558.
Step 4: D-Xylulose 5-phosphate <=> D-Ribulose 5-phosphate. D-Ribulose 5-phosphate <=> D-Xylulose 5-phosphate (R01529, EC 5.1.3.1). Catalysed by ribulose-phosphate 3-epimerase: Anamo_1783.
Step 5: D-Ribulose 5-phosphate <=> D-Ribose 5-phosphate. Reaction R01056. No gene is listed for this step.

Reaction sequence 13 (genes listed for only part of it)
Step 1: L-Glutamate => LysW-L-glutamate. Reaction R10929. No gene is listed for this step.
Step 2: LysW-L-glutamate => LysW-L-glutamyl 5-phosphate. LysW-L-glutamate + ATP <=> LysW-L-glutamyl 5-phosphate + ADP (R10930, EC 2.7.2.19). Catalysed by [amino group carrier protein]-L-2-aminoadipate/L-glutamate 6-kinase: Anamo_0988.
Step 3: LysW-L-glutamyl 5-phosphate => LysW-L-glutamate 5-semialdehyde. LysW-L-glutamyl 5-phosphate + NADPH + H+ <=> LysW-L-glutamate 5-semialdehyde + NADP+ + Orthophosphate (R10931, EC 1.2.1.106). Catalysed by [amino group carrier protein]-6-phospho-L-2-aminoadipate/5-phospho-L-glutamate reductase: Anamo_0989.
Step 4: LysW-L-glutamate 5-semialdehyde => LysW-L-ornithine. LysW-L-glutamate 5-semialdehyde + L-Glutamate <=> LysW-L-ornithine + 2-Oxoglutarate (R10932, EC 2.6.1.-). Catalysed by [amino-group carrier protein]-gamma-(L-lysyl/L-ornithyl)-L-glutamate aminotransferase: Anamo_0987.
Step 5: LysW-L-ornithine => L-Ornithine. LysW-L-ornithine + H2O <=> L-Ornithine + alpha-Aminoadipate carrier protein LysW (R10933, EC 3.5.1.132). Catalysed by [amino group carrier protein]-lysine/ornithine hydrolase: Anamo_0986.

Reaction sequence 14
Step 1: Chorismate <=> Prephenate (R01715, EC 5.4.99.5). Catalysed by chorismate mutase / prephenate dehydratase: Anamo_1988.
Step 2: Prephenate => 3-(4-Hydroxyphenyl)pyruvate. Prephenate + NAD+ <=> 3-(4-Hydroxyphenyl)pyruvate + CO2 + NADH + H+ (R01728, EC 1.3.1.12). Catalysed by prephenate dehydrogenase: Anamo_1984.
Step 3: 3-(4-Hydroxyphenyl)pyruvate => L-Tyrosine. L-Tyrosine + 2-Oxoglutarate <=> 3-(4-Hydroxyphenyl)pyruvate + L-Glutamate (R00734, EC 2.6.1.1, 2.6.1.9). Catalysed by aspartate aminotransferase: Anamo_1416; histidinol-phosphate aminotransferase: Anamo_0762, Anamo_0834.

Reaction sequence 15 (genes listed for only part of it)
Step 1: Pyruvate => (R)-2-Methylmalate. Reaction R07399. No gene is listed for this step.
Step 2: (R)-2-Methylmalate => 2-Methylmaleate. (R)-2-Methylmalate <=> 2-Methylmaleate + H2O (R03896, EC 4.2.1.35). Catalysed by 3-isopropylmalate/(R)-2-methylmalate dehydratase large subunit: Anamo_1303, Anamo_1378, Anamo_1757; 3-isopropylmalate/(R)-2-methylmalate dehydratase small subunit: Anamo_1302, Anamo_1377, Anamo_1756.
Step 3: 2-Methylmaleate => D-erythro-3-Methylmalate. 2-Methylmaleate + H2O <=> D-erythro-3-Methylmalate (R03898, EC 4.2.1.35). Catalysed by 3-isopropylmalate/(R)-2-methylmalate dehydratase large subunit: Anamo_1303, Anamo_1378, Anamo_1757; 3-isopropylmalate/(R)-2-methylmalate dehydratase small subunit: Anamo_1302, Anamo_1377, Anamo_1756.
Step 4: D-erythro-3-Methylmalate => 2-Oxobutanoate. 2-Oxobutanoate + CO2 + NADH + H+ <=> D-erythro-3-Methylmalate + NAD+ (R00994, EC 1.1.1.85). Catalysed by 3-isopropylmalate dehydrogenase: Anamo_0151.

Reaction sequence 16 (genes listed for only part of it)
Step 1: 3-Phospho-D-glycerate <=> 3-Phosphonooxypyruvate. 3-Phospho-D-glycerate + NAD+ <=> 3-Phosphonooxypyruvate + NADH + H+ (R01513, EC 1.1.1.95). Catalysed by D-3-phosphoglycerate dehydrogenase / 2-oxoglutarate reductase: Anamo_1827, Anamo_2076.
Step 2: 3-Phosphonooxypyruvate <=> O-Phospho-L-serine. Reaction R04173. No gene is listed for this step.
Step 3: O-Phospho-L-serine => L-Serine. O-Phospho-L-serine + H2O <=> L-Serine + Orthophosphate (R00582, EC 3.1.3.3). Catalysed by phosphoserine phosphatase: Anamo_2077.

Reaction sequence 17 (genes listed for only part of it)
Step 1: D-Ribulose 5-phosphate + Formaldehyde <=> D-arabino-Hex-3-ulose 6-phosphate. Reaction R05338. No gene is listed for this step.
Step 2: D-arabino-Hex-3-ulose 6-phosphate <=> D-Fructose 6-phosphate. Reaction R05339. No gene is listed for this step.
Step 3: D-Fructose 6-phosphate <=> D-Fructose 1,6-bisphosphate. ATP + D-Fructose 6-phosphate <=> ADP + D-Fructose 1,6-bisphosphate (R00756, EC 2.7.1.11). Catalysed by 6-phosphofructokinase 1: Anamo_0574; ATP-dependent phosphofructokinase / diphosphate-dependent phosphofructokinase: Anamo_1252.
Step 4: D-Fructose 1,6-bisphosphate <=> D-Glyceraldehyde 3-phosphate. D-Fructose 1,6-bisphosphate <=> Glycerone phosphate + D-Glyceraldehyde 3-phosphate (R01068, EC 4.1.2.13). Catalysed by fructose 1,6-bisphosphate aldolase/phosphatase: Anamo_2026; fructose-bisphosphate aldolase, class II: Anamo_0551.

Further reactions
- N-Succinyl-LL-2,6-diaminoheptanedioate => LL-2,6-Diaminoheptanedioate. N-Succinyl-LL-2,6-diaminoheptanedioate + H2O <=> Succinate + LL-2,6-Diaminoheptanedioate (R02734, EC 3.5.1.18). Catalysed by succinyl-diaminopimelate desuccinylase: Anamo_0364, Anamo_1949.
- N-Acetyl-L-citrulline => L-Citrulline. N-Acetyl-L-citrulline + H2O <=> Acetate + L-Citrulline (R09107, EC 3.5.1.16). Catalysed by acetylornithine deacetylase: Anamo_0020.
- L-Threonine => 2-Oxobutanoate. L-Threonine <=> 2-Oxobutanoate + Ammonia (R00996, EC 4.3.1.19). Catalysed by threonine dehydratase: Anamo_2100.
- L-Methionine => S-Adenosyl-L-methionine. Orthophosphate + Diphosphate + S-Adenosyl-L-methionine <=> ATP + L-Methionine + H2O (R00177, EC 2.5.1.6). Catalysed by S-adenosylmethionine synthetase: Anamo_0521.
- N-Acetylornithine => L-Ornithine. N-Acetylornithine + H2O <=> Acetate + L-Ornithine (R00669, EC 3.5.1.16). Catalysed by acetylornithine deacetylase: Anamo_0020.
- (S)-1-Pyrroline-5-carboxylate => L-Proline. L-Proline + NADP+ <=> (S)-1-Pyrroline-5-carboxylate + NADPH + H+ (R01251, EC 1.5.1.2). Catalysed by pyrroline-5-carboxylate reductase: Anamo_0062.
- Prephenate => Phenylpyruvate. Prephenate <=> Phenylpyruvate + H2O + CO2 (R01373, EC 4.2.1.51). Catalysed by chorismate mutase / prephenate dehydratase: Anamo_1988.
- Phenylpyruvate => L-Phenylalanine. L-Phenylalanine + 2-Oxoglutarate <=> Phenylpyruvate + L-Glutamate (R00694, EC 2.6.1.1, 2.6.1.9). Catalysed by aspartate aminotransferase: Anamo_1416; histidinol-phosphate aminotransferase: Anamo_0762, Anamo_0834.
- L-Arogenate => L-Phenylalanine. L-Arogenate <=> L-Phenylalanine + H2O + CO2 (R00691, EC 4.2.1.51). Catalysed by chorismate mutase / prephenate dehydratase: Anamo_1988.
- D-Ribose 5-phosphate => 5-Phospho-alpha-D-ribose 1-diphosphate. ATP + D-Ribose 5-phosphate <=> AMP + 5-Phospho-alpha-D-ribose 1-diphosphate (R01049, EC 2.7.6.1). Catalysed by ribose-phosphate pyrophosphokinase: Anamo_0675.
- 3-Methyl-2-oxobutanoic acid => alpha-Isopropylmalate. alpha-Isopropylmalate + CoA <=> Acetyl-CoA + 3-Methyl-2-oxobutanoic acid + H2O (R01213, EC 2.3.3.13). Catalysed by 2-isopropylmalate synthase: Anamo_0150.
- alpha-Isopropylmalate => (2R,3S)-3-Isopropylmalate. (2R,3S)-3-Isopropylmalate <=> alpha-Isopropylmalate (R10170, EC 4.2.1.33). Catalysed by 3-isopropylmalate/(R)-2-methylmalate dehydratase large subunit: Anamo_1303, Anamo_1378, Anamo_1757; 3-isopropylmalate/(R)-2-methylmalate dehydratase small subunit: Anamo_1302, Anamo_1377, Anamo_1756.
- (2R,3S)-3-Isopropylmalate => 4-Methyl-2-oxopentanoate. (2R,3S)-3-Isopropylmalate + NAD+ <=> 4-Methyl-2-oxopentanoate + CO2 + NADH + H+ (R10052, EC 1.1.1.85). Catalysed by 3-isopropylmalate dehydrogenase: Anamo_0151.
- L-Aspartate <=> Oxaloacetate. L-Aspartate + 2-Oxoglutarate <=> Oxaloacetate + L-Glutamate (R00355, EC 2.6.1.1). Catalysed by aspartate aminotransferase: Anamo_1416.
- L-Glutamate => L-Glutamine. ATP + L-Glutamate + Ammonia <=> ADP + Orthophosphate + L-Glutamine (R00253, EC 6.3.1.2). Catalysed by glutamine synthetase: Anamo_1697.
- L-Threonine <=> Glycine. L-Threonine <=> Glycine + Acetaldehyde (R00751, EC 4.1.2.48). Catalysed by threonine aldolase: Anamo_1718.
- Glycine <=> L-Serine. 5,10-Methylenetetrahydrofolate + Glycine + H2O <=> Tetrahydrofolate + L-Serine (R00945, EC 2.1.2.1). Catalysed by glycine hydroxymethyltransferase: Anamo_1061, Anamo_1366.
- L-Serine => Pyruvate. L-Serine <=> Pyruvate + Ammonia (R00220, EC 4.3.1.17, 4.3.1.19). Catalysed by L-serine dehydratase: Anamo_0162, Anamo_0163, Anamo_1623, Anamo_1955; threonine dehydratase: Anamo_2100.
- (S)-1-Pyrroline-5-carboxylate => L-Proline. L-Proline + NAD+ <=> (S)-1-Pyrroline-5-carboxylate + NADH + H+ (R01248, EC 1.5.1.2). Catalysed by pyrroline-5-carboxylate reductase: Anamo_0062.
- O-Phospho-L-serine => L-Cysteine. O-Phospho-L-serine + Hydrogen sulfide <=> L-Cysteine + Orthophosphate (R07274, EC 2.5.1.47). Catalysed by cysteine synthase: Anamo_1361, Anamo_1851.
- L-Histidinol => L-Histidine. L-Histidinol + 2 NAD+ + H2O <=> L-Histidine + 2 NADH + 2 H+ (R01158, EC 1.1.1.23). Catalysed by histidinol dehydrogenase: Anamo_1639.
- L-Leucine <=> 4-Methyl-2-oxopentanoate. L-Leucine + 2-Oxoglutarate <=> 4-Methyl-2-oxopentanoate + L-Glutamate (R01090, EC 2.6.1.42). Catalysed by branched-chain amino acid aminotransferase: Anamo_1859.

This pathway is Biosynthesis of amino acids - Acetomicrobium mobile.
KEGG pathway amo01230
Class: Pathway map

Modules complete in this genome
- Valine/isoleucine biosynthesis, pyruvate => valine / 2-oxobutanoate => isoleucine (M00019)
- Cysteine biosynthesis, serine => cysteine (M00021)
- Lysine biosynthesis, mediated by LysW, 2-aminoadipate => lysine (M00031)
- Glycolysis, core module involving three-carbon compounds (M00002)
- PRPP biosynthesis, ribose-5P => PRPP (M00005)
- Threonine biosynthesis, aspartate => homoserine => threonine (M00018)
- Isoleucine biosynthesis, threonine => 2-oxobutanoate => isoleucine (M00570)
- Leucine biosynthesis, 2-oxoisovalerate => 2-oxoisocaproate (M00432)
- Arginine biosynthesis, ornithine => arginine (M00844)
